A KEGG organism pathway
Organism: Pseudonocardia sp. HH130630-07 (Prokaryotes > Bacteria > Actinomycetota > Pseudonocardia)
Derived from the reference map by orthology, which does not show that the pathway is active here.
Only part of this genome's gene assignments is listed here.

[Reaction sequence 1]
1) D-Galactose <=> alpha-D-Galactose (R10619, EC 5.1.3.3). Catalysed by aldose 1-epimerase: AFB00_03405, AFB00_26730.
2) alpha-D-Galactose => alpha-D-Galactose 1-phosphate. ATP + alpha-D-Galactose <=> ADP + alpha-D-Galactose 1-phosphate (R01092, EC 2.7.1.6). Catalysed by galactokinase: AFB00_26780.
3) alpha-D-Galactose 1-phosphate + UDP-glucose <=> UDP-alpha-D-galactose + D-Glucose 1-phosphate. UDP-glucose + alpha-D-Galactose 1-phosphate <=> D-Glucose 1-phosphate + UDP-alpha-D-galactose (R00955, EC 2.7.7.12). Catalysed by UDPglucose--hexose-1-phosphate uridylyltransferase: AFB00_22375.
4) UDP-alpha-D-galactose <=> UDP-glucose. UDP-glucose <=> UDP-alpha-D-galactose (R00291, EC 5.1.3.2). Catalysed by UDP-glucose 4-epimerase: AFB00_01630, AFB00_10605, AFB00_14310, AFB00_27865.

[Further reactions]
  UDP-alpha-D-galactose <=> UDP-alpha-D-galactofuranose (R00505, EC 5.4.99.9). Catalysed by UDP-galactopyranose mutase: AFB00_10400.
  D-Galactonate => 2-Dehydro-3-deoxy-D-galactonate. D-Galactonate <=> 2-Dehydro-3-deoxy-D-galactonate + H2O (R03033, EC 4.2.1.6). Catalysed by galactonate dehydratase: AFB00_08100.
  D-Tagatose 6-phosphate <=> D-Tagatose 1,6-bisphosphate. D-Tagatose 6-phosphate + ATP <=> D-Tagatose 1,6-bisphosphate + ADP (R03236, EC 2.7.1.11). Catalysed by 6-phosphofructokinase 1: AFB00_12905.
  D-Tagatose 6-phosphate <=> D-Tagatose 1,6-bisphosphate. CTP + D-Tagatose 6-phosphate <=> CDP + D-Tagatose 1,6-bisphosphate (R03237, EC 2.7.1.11). Catalysed by 6-phosphofructokinase 1: AFB00_12905.
  D-Tagatose 6-phosphate <=> D-Tagatose 1,6-bisphosphate. UTP + D-Tagatose 6-phosphate <=> UDP + D-Tagatose 1,6-bisphosphate (R03238, EC 2.7.1.11). Catalysed by 6-phosphofructokinase 1: AFB00_12905.
  D-Tagatose 6-phosphate <=> D-Tagatose 1,6-bisphosphate. ITP + D-Tagatose 6-phosphate <=> IDP + D-Tagatose 1,6-bisphosphate (R03239, EC 2.7.1.11). Catalysed by 6-phosphofructokinase 1: AFB00_12905.
  alpha-D-Glucose <=> alpha-D-Glucose 6-phosphate. ATP + alpha-D-Glucose <=> ADP + alpha-D-Glucose 6-phosphate (R01786, EC 2.7.1.2). Catalysed by glucokinase: AFB00_00905, AFB00_02370, AFB00_18710, AFB00_18725.
  Galactan => D-Galactose. Galactan + H2O <=> D-Galactose + Galactan (R01105, EC 3.2.1.23). Catalysed by beta-galactosidase: AFB00_12810.
  Sucrose => D-Glucose + D-Fructose. Sucrose + H2O <=> D-Fructose + D-Glucose (R00801, EC 3.2.1.20). Catalysed by alpha-glucosidase: AFB00_17940.
  D-Glucose 1-phosphate <=> UDP-glucose. UTP + D-Glucose 1-phosphate <=> Diphosphate + UDP-glucose (R00289, EC 2.7.7.9). Catalysed by UTP--glucose-1-phosphate uridylyltransferase: AFB00_07240.
  D-Glucose 1-phosphate <=> alpha-D-Glucose 6-phosphate (R00959, EC 5.4.2.2). Catalysed by phosphoglucomutase: AFB00_26655.

The pathway described above: Galactose metabolism - Pseudonocardia sp. HH130630-07
KEGG pathway phh00052
Class: Metabolism > Carbohydrate metabolism

[Modules complete in this genome]
  Galactose degradation, Leloir pathway, galactose => alpha-D-glucose-1P (M00632)
  UDP-Gal biosynthesis, Gal => UDP-Gal (M00554)
  UDP-Galf biosynthesis, UDP-Glc => UDP-Galf (M01004)
